Lactobacillus rhamnosus strain B1 (Tjmoutinho/Lactobacillus): Purine metabolism
Organism: Lacticaseibacillus rhamnosus
52 reactions and 42 genes.
The model file names no subsystems; reactions are grouped by the subsystem or pathway that their identifiers have in BiGG, VMH, KEGG or MetaCyc, so a group may be only a fragment of its pathway.

- H2O + ATP => ADP + Phosphate + H+ in the cytosol. ATP phosphohydrolase (protein-secreting) (EC 3.6.1.15, 3.6.1.3, 3.6.1.5), encoded by 47715_._329_._peg_._1197 or 47715_._329_._peg_._2138.
- H2O + Guanosine 3',5'-bis(diphosphate) => PPi + GDP in the cytosol. guanosine-3',5'-bis(diphosphate) 3'-diphosphohydrolase (EC 3.1.7.2), encoded by 47715_._329_._peg_._2011.
- ATP + AMP + H+ <=> 2 ADP in the cytosol. ATP:AMP phosphotransferase (EC 2.7.4.3), encoded by 47715_._329_._peg_._39.
- GTP + trdrd => H2O + dGTP + trdox in the cytosol. 2'-Deoxyguanosine 5'-triphosphate:oxydized-thioredoxin 2'-oxidoreductase (EC 1.17.4.2), encoded by 47715_._329_._peg_._549.
- ATP + dGDP <=> ADP + dGTP in the cytosol. ATP:dGDP phosphotransferase (EC 2.7.4.6), encoded by 47715_._329_._peg_._1332.
- ATP + Deoxyguanosine <=> ADP + H+ + dGMP in the cytosol. ATP:deoxyguanosine 5'-phosphotransferase (EC 2.7.1.113), encoded by (47715_._329_._peg_._2399 and 47715_._329_._peg_._2399) or 47715_._329_._peg_._2399.
- ATP + H+ + dGMP <=> ADP + dGDP in the cytosol. ATP:(d)GMP phosphotransferase (EC 2.7.4.12, 2.7.4.8), encoded by 47715_._329_._peg_._1759 or 47715_._329_._peg_._1759.
- H2O + L-Glutamine + PRPP => PPi + L-Glutamate + H+ + 5-Phosphoribosylamine in the cytosol. 5-phosphoribosylamine:diphosphate phospho-alpha-D-ribosyltransferase (glutamate-amidating) (EC 2.4.2.14), encoded by 47715_._329_._peg_._1626 or 47715_._329_._peg_._499.
- ATP + Glycine + 5-Phosphoribosylamine => ADP + Phosphate + H+ + GAR in the cytosol. 5-Phospho-D-ribosylamine:glycine ligase (ADP-forming) (EC 6.3.4.13), encoded by 47715_._329_._peg_._1630.
- 10-Formyltetrahydrofolate + GAR <=> H+ + Tetrahydrofolate + N-Formyl-GAR in the cytosol. 10-Formyltetrahydrofolate:5'-phosphoribosylglycinamide formyltransferase (EC 2.1.2.2), encoded by 47715_._329_._peg_._1628 or 47715_._329_._peg_._1628.
- 10-Formyltetrahydrofolate + AICAR <=> Tetrahydrofolate + FAICAR in the cytosol. 10-Formyltetrahydrofolate:5'-phosphoribosyl-5-amino-4-imidazolecarboxamide formyltransferase (EC 2.1.2.3), encoded by (47715_._329_._peg_._1629 or 47715_._329_._peg_._2528 or 47715_._329_._peg_._555 or 47715_._329_._peg_._869) and 47715_._329_._peg_._1629.
- H2O + IMP <=> FAICAR in the cytosol. IMP 1,2-hydrolase (decyclizing) (EC 2.1.2.3, 3.5.4.10), encoded by (47715_._329_._peg_._1629 or 47715_._329_._peg_._2528 or 47715_._329_._peg_._555 or 47715_._329_._peg_._869) and 47715_._329_._peg_._1629.
- H2O + ATP + L-Glutamine + N-Formyl-GAR => ADP + Phosphate + L-Glutamate + H+ + 5'-Phosphoribosylformylglycinamidine in the cytosol. 5'-Phosphoribosylformylglycinamide:L-glutamine amido-ligase (ADP-forming) (EC 6.3.5.3), encoded by 47715_._329_._peg_._1623 and 47715_._329_._peg_._1624 and 47715_._329_._peg_._1625.
- ATP + 5'-Phosphoribosylformylglycinamidine <=> ADP + Phosphate + H+ + AIR in the cytosol. 2-(Formamido)-N1-(5-phosphoribosyl)acetamidine cyclo-ligase (ADP-forming) (EC 6.3.3.1), encoded by 47715_._329_._peg_._1627 or 47715_._329_._peg_._1627.
- ATP + GDP <=> ADP + GTP in the cytosol. ATP:GDP phosphotransferase (EC 2.7.4.6), encoded by 47715_._329_._peg_._1332.
- Phosphate + Guanosine <=> Guanine + Ribose 1-phosphate in the cytosol. guanosine:phosphate alpha-D-ribosyltransferase (EC 2.4.2.1, 2.4.2.15), encoded by 47715_._329_._peg_._2549.
- PRPP + Guanine => PPi + H+ + GMP in the cytosol. GMP:diphosphate 5-phospho-alpha-D-ribosyltransferase (EC 2.4.2.22, 2.4.2.7, 2.4.2.8), encoded by 47715_._329_._peg_._749.
- NADPH + 2 H+ + GMP => NADP + NH3 + IMP in the cytosol. inosine-5'-phosphate:NADP+ oxidoreductase (aminating) (EC 1.6.6.8, 1.7.1.7), encoded by 47715_._329_._peg_._2871.
- GTP + L-Aspartate + IMP => Phosphate + GDP + 2 H+ + Adenylosuccinate in the cytosol. IMP:L-aspartate ligase (GDP-forming) (EC 6.3.4.4), encoded by 47715_._329_._peg_._541.
- Adenylosuccinate <=> AMP + Fumarate in the cytosol. N6-(1,2-dicarboxyethyl)AMP AMP-lyase (fumarate-forming) (EC 4.3.2.2), encoded by 47715_._329_._peg_._2246 or 47715_._329_._peg_._2246.
- SAICAR <=> H+ + Fumarate + AICAR in the cytosol. 1-(5'-Phosphoribosyl)-5-amino-4-(N-succinocarboxamide)-imidazole AMP-lyase (EC 4.3.2.2), encoded by 47715_._329_._peg_._2246 or 47715_._329_._peg_._2246.
- H2O + NAD + IMP <=> NADH + H+ + XMP in the cytosol. IMP:NAD+ oxidoreductase (EC 1.1.1.205), encoded by 47715_._329_._peg_._2978.
- ATP + H+ + GMP <=> ADP + GDP in the cytosol. ATP:GMP phosphotransferase (EC 2.7.4.8), encoded by 47715_._329_._peg_._1759 or 47715_._329_._peg_._1759.
- Phosphate + Deoxyguanosine <=> Guanine + deoxyribose-1-phosphate in the cytosol. Deoxyguanosine:orthophosphate ribosyltransferase (EC 2.4.2.1, 2.4.2.4), encoded by 47715_._329_._peg_._2549.
- H2O + H+ + Guanine => NH3 + XAN in the cytosol. Guanine aminohydrolase (EC 3.5.4.3), encoded by 47715_._329_._peg_._2315 or 47715_._329_._peg_._945.
- PRPP + XAN => PPi + H+ + XMP in the cytosol. XMP:pyrophosphate phosphoribosyltransferase (EC 2.4.2.22, 2.4.2.8), encoded by 47715_._329_._peg_._749 or 47715_._329_._peg_._2243.
- Phosphate + Xanthosine <=> XAN + Ribose 1-phosphate in the cytosol. Xanthosine:orthophosphate ribosyltransferase (EC 2.4.2.-, 2.4.2.1), encoded by 47715_._329_._peg_._2549.
- Phosphate + Inosine <=> HYXN + Ribose 1-phosphate in the cytosol. inosine:phosphate alpha-D-ribosyltransferase (EC 2.4.2.1, 2.4.2.15), encoded by 47715_._329_._peg_._2549.
- PRPP + HYXN => PPi + H+ + IMP in the cytosol. IMP:diphosphate phospho-D-ribosyltransferase (EC 2.4.2.8), encoded by 47715_._329_._peg_._749.
- Phosphate + Deoxyinosine <=> HYXN + deoxyribose-1-phosphate in the cytosol. Deoxyinosine:orthophosphate ribosyltransferase (EC 2.4.2.1, 2.4.2.4), encoded by 47715_._329_._peg_._2549.
- Phosphate + Deoxyadenosine <=> Adenine + deoxyribose-1-phosphate in the cytosol. Deoxyadenosine:orthophosphate ribosyltransferase (EC 2.4.2.1), encoded by 47715_._329_._peg_._2549.
- PRPP + Adenine => PPi + AMP + H+ in the cytosol. AMP:diphosphate phospho-D-ribosyltransferase (EC 2.4.2.7, 2.4.2.8), encoded by 47715_._329_._peg_._2037.
- Phosphate + Adenosine <=> Adenine + Ribose 1-phosphate in the cytosol. Adenosine:phosphate alpha-D-ribosyltransferase (EC 2.4.2.1), encoded by 47715_._329_._peg_._2549.
- Phosphate + Urate-3-ribonucleoside <=> Urate + Ribose 1-phosphate in the cytosol. urate-3-ribonucleoside:phosphate D-ribosyltransferase (EC 2.4.2.16), encoded by 47715_._329_._peg_._946.
- ATP + L-Aspartate + 5'-Phosphoribosyl-4-carboxy-5-aminoimidazole => ADP + Phosphate + H+ + SAICAR in the cytosol. 1-(5-Phosphoribosyl)-5-amino-4-carboxyimidazole:L-aspartate ligase (ADP-forming) (EC 6.3.2.6), encoded by 47715_._329_._peg_._1622 or 47715_._329_._peg_._1627.
- ATP + IDP <=> ADP + ITP in the cytosol. ATP:IDP phosphotransferase (EC 2.7.4.6), encoded by 47715_._329_._peg_._1332.
- H2O + ADPribose => AMP + 2 H+ + ribose-5-phosphate in the cytosol. ADPribose ribophosphohydrolase (EC 3.6.1.-, 3.6.1.13, 3.6.1.21), encoded by 47715_._329_._peg_._1914 or 47715_._329_._peg_._2480.
- ATP + Deoxyadenosine <=> ADP + H+ + dAMP in the cytosol. ATP:deoxyadenosine 5'-phosphotransferase (EC 2.7.1.76), encoded by 47715_._329_._peg_._2399 and 47715_._329_._peg_._2399.
- ATP + H+ + dAMP <=> ADP + dADP in the cytosol. ATP:dAMP phosphotransferase (EC 2.7.4.11, 2.7.4.3), encoded by 47715_._329_._peg_._39.
- ATP + dADP <=> ADP + dATP in the cytosol. ATP:dADP phosphotransferase (EC 2.7.4.6), encoded by 47715_._329_._peg_._1332.
- ADP + trdrd => H2O + dADP + trdox in the cytosol. 2'-Deoxyadenosine 5'-diphosphate:oxidized-thioredoxin 2'-oxidoreductase (EC 1.17.4.1), encoded by 47715_._329_._peg_._1322 and 47715_._329_._peg_._1942 and 47715_._329_._peg_._1943.
- ATP + GTP <=> AMP + 2 H+ + Guanosine 5'-triphosphate,3'-diphosphate in the cytosol. ATP:GTP 3'-diphosphotransferase (EC 2.7.6.5), encoded by 47715_._329_._peg_._2011 or 47715_._329_._peg_._2880.
- ATP => PPi + H+ + cAMP in the cytosol. ATP diphosphate-lyase (cyclizing; 3',5'-cyclic-AMP-forming) (EC 4.6.1.1), encoded by 47715_._329_._peg_._2881 or 47715_._329_._peg_._2881.
- H2O + 2',3'-Cyclic AMP => H+ + 3'-AMP in the cytosol. 2',3'-Cyclic AMP 3'-nucleotidohydrolase (EC 3.1.4.16), encoded by 47715_._329_._peg_._1835.
- H2O + 2',3'-Cyclic GMP => H+ + Gp in the cytosol. 2',3'-Cyclic GMP 3'-nucleotidohydrolase (EC 3.1.4.16), encoded by 47715_._329_._peg_._1835.
- ATP + Adenosine <=> ADP + AMP + H+ in the cytosol. ATP:adenosine 5'-phosphotransferase (EC 2.7.1.20, 2.7.1.74), encoded by 47715_._329_._peg_._1679.
- GDP + trdrd => H2O + dGDP + trdox in the cytosol. 2'-Deoxyguanosine 5'-diphosphate:oxidized-thioredoxin 2'-oxidoreductase (EC 1.17.4.1), encoded by 47715_._329_._peg_._1322 and 47715_._329_._peg_._1942 and 47715_._329_._peg_._1943.
- H2O + 5-Hydroxyisourate => H+ + 5-Hydroxy-2-oxo-4-ureido-2,5-dihydro-1H-imidazole-5-carboxylate in the cytosol. 5-Hydroxyisourate amidohydrolase (EC 3.5.2.17), encoded by 47715_._329_._peg_._1925.
- 5-Hydroxy-2-oxo-4-ureido-2,5-dihydro-1H-imidazole-5-carboxylate => CO2 + (R)-Allantoin in the cytosol. rxn04457, no gene assigned.
- H2O + H+ + Deoxyadenosine => NH3 + Deoxyinosine in the cytosol. Deoxyadenosine aminohydrolase (EC 3.5.4.4), encoded by 47715_._329_._peg_._945.
- H2O + H+ + Adenosine => NH3 + Inosine in the cytosol. Adenosine aminohydrolase (EC 3.5.4.4), encoded by 47715_._329_._peg_._945.
- ATP + trdrd => H2O + dATP + trdox in the cytosol. 2'-Deoxyadenosine 5'-triphosphate:oxydized-thioredoxin 2'-oxidoreductase (EC 1.17.4.2), encoded by 47715_._329_._peg_._549.